One subsystem of MAGs_co_8030 (ParkinsonLab/ChickenGIT_modeling), a genome-scale metabolic model of an organism or community that the file does not name: 3 reactions and 2 genes.

1. N6-(1,2-dicarboxyethyl)AMP AMP-lyase (fumarate-forming), EC 4.3.2.2
   Adenylosuccinate ⇌ AMP + Fumarate  (cytosol)
   Genes: MAGs_co_8030_fna4_31489_32778

2. 1-(5'-Phosphoribosyl)-5-amino-4-(N-succinocarboxamide)-imidazole AMP-lyase, EC 4.3.2.2
   SAICAR ⇌ H+ + Fumarate + AICAR  (cytosol)
   Genes: MAGs_co_8030_fna4_31489_32778

3. 1-(5-Phosphoribosyl)-5-amino-4-carboxyimidazole:L-aspartate ligase (ADP-forming), EC 6.3.2.6
   ATP + L-Aspartate + 5'-Phosphoribosyl-4-carboxy-5-aminoimidazole → H+ + ADP + Phosphate + SAICAR  (cytosol)
   Genes: MAGs_co_8030_fna118_3783_3136

Genes: MAGs_co_8030_fna4_31489_32778, MAGs_co_8030_fna118_3783_3136

Subsystem: IMPSYN-HIGH-HCO3